One subsystem of Model Exported from COBRA Toolbox (ashi198/FBA_analysis), a genome-scale metabolic model of an organism or community that the file does not name: 10 reactions and 8 genes.

reaction | equation | compartment | EC | gene rule | PMID
dihydrodipicolinate synthase | L-Aspartate 4-semialdehyde + Pyruvate → 2,3-Dihydrodipicolinate + 2 Water + proton | cytoplasm | - | 1A01.fsa_assembly.RAST.CDS.1581 | -
dihydrodipicolinate reductase (NADPH) | 2,3-Dihydrodipicolinate + proton + Nicotinamide adenine dinucleotide phosphate - reduced → Nicotinamide adenine dinucleotide phosphate + 2,3,4,5-Tetrahydrodipicolinate | cytoplasm | 1.3.1.26 | 1A01.fsa_assembly.RAST.CDS.4901 | -
2,3,4,5-Tetrahydrodipicolinate:NAD+ oxidoreductase | Nicotinamide adenine dinucleotide + 2,3,4,5-Tetrahydrodipicolinate ⇌ 2,3-Dihydrodipicolinate + proton + Nicotinamide adenine dinucleotide - reduced | cytoplasm | - | 1A01.fsa_assembly.RAST.CDS.4901 | -
tetrahydrodipicolinate succinylase | Water + Succinyl-CoA + 2,3,4,5-Tetrahydrodipicolinate → Coenzyme A + N-Succinyl-2-L-amino-6-oxoheptanedioate | cytoplasm | 2.3.1.117 | 1A01.fsa_assembly.RAST.CDS.4147 | -
succinyldiaminopimelate transaminase | 2-Oxoglutarate + N-Succinyl-LL-2,6-diaminoheptanedioate ⇌ L-glutamate + N-Succinyl-2-L-amino-6-oxoheptanedioate | cytoplasm | 2.6.1.17 | - | -
L-2-Amino-6-oxopimelate conversion to 2,3,4,5-Tetrahydrodipicolinate (spontaneous) | L-2-Amino-6-oxopimelate → Water + proton + 2,3,4,5-Tetrahydrodipicolinate | cytoplasm | - | - | -
succinyl-diaminopimelate desuccinylase | Water + N-Succinyl-LL-2,6-diaminoheptanedioate → LL-2,6-Diaminoheptanedioate + Succinate | cytoplasm | 3.5.1.18 | 1A01.fsa_assembly.RAST.CDS.1585 | -
diaminopimelate epimerase | LL-2,6-Diaminoheptanedioate ⇌ meso-2,6-Diaminoheptanedioate | cytoplasm | 5.1.1.7 | 1A01.fsa_assembly.RAST.CDS.2525 | -
diaminopimelate decarboxylase | meso-2,6-Diaminoheptanedioate + proton → Carbon dioxide + L-lysine | cytoplasm | 4.1.1.20 | 1A01.fsa_assembly.RAST.CDS.2526 or 1A01.fsa_assembly.RAST.CDS.2527 | -
Lysine 2,3-aminomutase (EC 5.4.3.2) | L-lysine ⇌ (3S)-3,6-Diaminohexanoate | cytoplasm | 5.4.3.2 | 1A01.fsa_assembly.RAST.CDS.770 | -

Subsystem: Lysine metabolism